# Metabolic pathways - Chelonoidis abingdonii (Abingdon island giant tortoise) (part 3 of 15)
KEGG pathway cabi01100
Organism: Chelonoidis abingdonii (Abingdon island giant tortoise) (Eukaryotes > Animals > Reptiles > Testudines)
Derived from the reference map by orthology, which does not show that the pathway is active here.

[Leucine degradation, leucine => acetoacetate + acetyl-CoA (module M00036, complete in this genome)]
Step 2: 4-Methyl-2-oxopentanoate + Enzyme N6-(lipoyl)lysine => [Dihydrolipoyllysine-residue (2-methylpropanoyl)transferase] S-(3-methylbutanoyl)dihydrolipoyllysine. 4-Methyl-2-oxopentanoate + Thiamin diphosphate <=> 3-Methyl-1-hydroxybutyl-ThPP + CO2 (R07601, EC 1.2.4.4). Catalysed by 2-oxoisovalerate dehydrogenase E1 component subunit alpha: BCKDHA (116833849), 116835326; 2-oxoisovalerate dehydrogenase E1 component subunit beta: BCKDHB (116828229). Then: 3-Methyl-1-hydroxybutyl-ThPP + Enzyme N6-(lipoyl)lysine <=> [Dihydrolipoyllysine-residue (2-methylpropanoyl)transferase] S-(3-methylbutanoyl)dihydrolipoyllysine + Thiamin diphosphate (R07602, EC 1.2.4.4). Catalysed by 2-oxoisovalerate dehydrogenase E1 component subunit alpha: BCKDHA, 116835326; 2-oxoisovalerate dehydrogenase E1 component subunit beta: BCKDHB.
Step 3: [Dihydrolipoyllysine-residue (2-methylpropanoyl)transferase] S-(3-methylbutanoyl)dihydrolipoyllysine <=> 3-Methylbutanoyl-CoA + Enzyme N6-(dihydrolipoyl)lysine. 3-Methylbutanoyl-CoA + Enzyme N6-(dihydrolipoyl)lysine <=> CoA + [Dihydrolipoyllysine-residue (2-methylpropanoyl)transferase] S-(3-methylbutanoyl)dihydrolipoyllysine (R04097, EC 2.3.1.168). Catalysed by 2-oxoisovalerate dehydrogenase E2 component (dihydrolipoyl transacylase): DBT (116839193).
Step 4: Enzyme N6-(dihydrolipoyl)lysine <=> Enzyme N6-(lipoyl)lysine. Reaction R07618 (DLD), as in step 6 of module M00009.
Step 5: From the product of step 3: 3-Methylbutanoyl-CoA <=> 3-Methylcrotonyl-CoA. 3-Methylbutanoyl-CoA + FAD <=> 3-Methylcrotonyl-CoA + FADH2 (R04095, EC 1.3.8.4, 1.3.8.7). Catalysed by acyl-CoA dehydrogenase: ACADM; isovaleryl-CoA dehydrogenase: IVD (116837808).
Step 6: 3-Methylcrotonyl-CoA <=> 3-Methylglutaconyl-CoA. ATP + 3-Methylcrotonyl-CoA + HCO3- <=> ADP + Orthophosphate + 3-Methylglutaconyl-CoA (R04138, EC 6.4.1.4). Catalysed by 3-methylcrotonyl-CoA carboxylase alpha subunit: MCCC1 (116838550); 3-methylcrotonyl-CoA carboxylase beta subunit: MCCC2 (116818572), 116819867.
Step 7: 3-Methylglutaconyl-CoA <=> (S)-3-Hydroxy-3-methylglutaryl-CoA. (S)-3-Hydroxy-3-methylglutaryl-CoA <=> 3-Methylglutaconyl-CoA + H2O (R02085, EC 4.2.1.18). Catalysed by methylglutaconyl-CoA hydratase: AUH (116828364).
Step 8: (S)-3-Hydroxy-3-methylglutaryl-CoA <=> Acetoacetate. (S)-3-Hydroxy-3-methylglutaryl-CoA <=> Acetyl-CoA + Acetoacetate (R01360, EC 4.1.3.4). Catalysed by hydroxymethylglutaryl-CoA lyase: HMGCLL1 (116819412), HMGCL (116830218).

[GPI-anchor biosynthesis, core oligosaccharide (module M00065, complete in this genome)]
Step 1: 1-Phosphatidyl-D-myo-inositol <=> (GlcNAc)1 (Ino-P)1. UDP-N-acetyl-D-glucosamine + 1-Phosphatidyl-D-myo-inositol <=> UDP + G00143 (R05916, EC 2.4.1.198). Catalysed by phosphatidylinositol N-acetylglucosaminyltransferase subunit A: PIGA (116820947); phosphatidylinositol N-acetylglucosaminyltransferase subunit H: PIGH (116821491); phosphatidylinositol N-acetylglucosaminyltransferase subunit C: PIGC (116822200); phosphatidylinositol N-acetylglucosaminyltransferase subunit Q: PIGQ (116836019); phosphatidylinositol N-acetylglucosaminyltransferase subunit P: PIGP (116834864); dolichol phosphate-mannose biosynthesis regulatory protein: DPM2 (116835183); phosphatidylinositol N-acetylglucosaminyltransferase subunit Y: PIGY (116817480).
Step 2: (GlcNAc)1 (Ino-P)1 <=> (GlcN)1 (Ino-P)1. G00143 + H2O <=> G00144 + Acetate (R05917, EC 3.5.1.89). Catalysed by N-acetylglucosaminylphosphatidylinositol deacetylase: PIGL (116827111).
Step 3: (GlcN)1 (Ino-P)1 <=> (GlcN)1 (Ino(acyl)-P)1. G00144 + Palmitoyl-CoA <=> G00145 + CoA (R05918, EC 2.3.-.-). Catalysed by glucosaminylphosphatidylinositol acyltransferase: PIGW (116824220).
Step 4: (GlcN)1 (Ino(acyl)-P)1 <=> (GlcN)1 (Ino(acyl)-P)1 (Man)1. Dolichyl phosphate D-mannose + G00145 <=> Dolichyl phosphate + G00146 (R05919, EC 2.4.1.-). Catalysed by GPI mannosyltransferase 1 subunit M: PIGM (116832006); GPI mannosyltransferase 1 subunit X: PIGX (116839755).
Step 5: (GlcN)1 (Ino(acyl)-P)1 (Man)1 <=> (GlcN)1 (Ino(acyl)-P)1 (Man)2. G00146 + Dolichyl phosphate D-mannose <=> G13128 + Dolichyl phosphate (R12350, EC 2.4.1.-). Catalysed by GPI mannosyltransferase 2: PIGV (116837999).
Step 6: (GlcN)1 (Ino(acyl)-P)1 (Man)2 <=> (GlcN)1 (Ino(acyl)-P)1 (Man)2 (EtN)1 (P)1. G13128 + Phosphatidylethanolamine <=> G00148 + 1,2-Diacyl-sn-glycerol (R12351, EC 2.7.-.-). Catalysed by GPI ethanolamine phosphate transferase 1: PIGN (116827339).
Step 7: (GlcN)1 (Ino(acyl)-P)1 (Man)2 (EtN)1 (P)1 <=> (GlcN)1 (Ino(acyl)-P)1 (Man)3 (EtN)1 (P)1. Dolichyl phosphate D-mannose + G00148 <=> Dolichyl phosphate + G00149 (R05922, EC 2.4.1.-). Catalysed by GPI mannosyltransferase 3: PIGB (116834512).
Step 8: (GlcN)1 (Ino(acyl)-P)1 (Man)3 (EtN)1 (P)1 <=> (GlcN)1 (Ino(acyl)-P)1 (Man)3 (EtN)2 (P)2. Phosphatidylethanolamine + G00149 <=> 1,2-Diacyl-sn-glycerol + G13044 (R08107, EC 2.7.-.-). Catalysed by GPI ethanolamine phosphate transferase 2/3 subunit F: PIGF (116818939); GPI ethanolamine phosphate transferase 3 subunit O: PIGO (116836659).
Step 9: (GlcN)1 (Ino(acyl)-P)1 (Man)3 (EtN)2 (P)2 <=> (GlcN)1 (Ino(acyl)-P)1 (Man)3 (EtN)3 (P)3. Phosphatidylethanolamine + G13044 <=> 1,2-Diacyl-sn-glycerol + G13152 (R12702, EC 2.7.-.-). Catalysed by GPI ethanolamine phosphate transferase 2/3 subunit F: PIGF; ethanolamine phosphate transferase 2 subunit G: PIGG (116825611).

[Gluconeogenesis, oxaloacetate => fructose-6P (module M00003, complete in this genome)]
Step 1: Oxaloacetate <=> Phosphoenolpyruvate. GTP + Oxaloacetate <=> GDP + Phosphoenolpyruvate + CO2 (R00431, EC 4.1.1.32). Catalysed by phosphoenolpyruvate carboxykinase (GTP): PCK1 (116826087), PCK2 (116839052). Alternatively: ITP + Oxaloacetate <=> IDP + Phosphoenolpyruvate + CO2 (R00726, EC 4.1.1.32). Catalysed by phosphoenolpyruvate carboxykinase (GTP): PCK1, PCK2.
Step 2: Phosphoenolpyruvate <=> 2-Phospho-D-glycerate. Reaction R00658 (116814966, ENO2, ENO1, ENO4), as in step 9 of module M00001.
Step 3: 2-Phospho-D-glycerate <=> 3-Phospho-D-glycerate. Reaction R01518 (PGAM2, PGAM1, BPGM), as in step 8 of module M00001.
Step 4: 3-Phospho-D-glycerate <=> 3-Phospho-D-glyceroyl phosphate. Reaction R01512 (PGK1), as in step 7 of module M00001.
Step 5: 3-Phospho-D-glyceroyl phosphate <=> D-Glyceraldehyde 3-phosphate. Reaction R01061 (116816504, GAPDH, 116826856, GAPDHS), as in step 6 of module M00001.
Step 6: D-Glyceraldehyde 3-phosphate <=> Glycerone phosphate. Reaction R01015 (TPI1), as in step 5 of module M00001.
Step 7: Glycerone phosphate + D-Glyceraldehyde 3-phosphate <=> D-Fructose 1,6-bisphosphate. Reaction R01068 (ALDOB, 116819368, ALDOA, ALDOC), as in step 4 of module M00001.
Step 8: D-Fructose 1,6-bisphosphate <=> D-Fructose 6-phosphate. D-Fructose 1,6-bisphosphate + H2O <=> D-Fructose 6-phosphate + Orthophosphate (R00762, EC 3.1.3.11). Catalysed by fructose-1,6-bisphosphatase I: 116837917, 116837929.

[Glucuronate pathway (uronate pathway) (module M00014, complete in this genome)]
Step 1: UDP-glucose <=> UDP-glucuronate. UDP-glucose + H2O + 2 NAD+ <=> UDP-glucuronate + 2 NADH + 2 H+ (R00286, EC 1.1.1.22). Catalysed by UDPglucose 6-dehydrogenase: UGDH (116831040).
Step 2: UDP-glucuronate <=> beta-D-Glucuronoside. UDP-glucuronate + ROH <=> UDP + beta-D-Glucuronoside (R01383, EC 2.4.1.17). Catalysed by glucuronosyltransferase: 116822449, 116822451, 116822453, 116822454, 116834488.
Step 3: beta-D-Glucuronoside <=> D-Glucuronate. H2O + beta-D-Glucuronoside <=> D-Glucuronate + Alcohol (R01478, EC 3.2.1.31). Catalysed by beta-glucuronidase: GUSB (116821332); klotho: KL (116834390).
Step 4: D-Glucuronate <=> L-Gulonate. L-Gulonate + NADP+ <=> D-Glucuronate + NADPH + H+ (R01481, EC 1.1.1.2). Catalysed by alcohol dehydrogenase (NADP+): AKR1A1 (116838968).
Step 5: L-Gulonate <=> 3-Dehydro-L-gulonate. L-Gulonate + NAD+ <=> 3-Dehydro-L-gulonate + NADH + H+ (R02640, EC 1.1.1.45). Catalysed by L-gulonate 3-dehydrogenase: CRYL1 (116816440).
Step 6: 3-Dehydro-L-gulonate <=> L-Xylulose. 3-Dehydro-L-gulonate <=> L-Xylulose + CO2 (R01905, EC 4.1.1.34). Catalysed by dehydro-L-gulonate decarboxylase: BKGD (116822608).
Step 7: L-Xylulose <=> Xylitol. Xylitol + NADP+ <=> L-Xylulose + NADPH + H+ (R01904, EC 1.1.1.10). Catalysed by L-xylulose reductase: DCXR (116815823).
Step 8: Xylitol <=> D-Xylulose. Xylitol + NAD+ <=> D-Xylulose + NADH + H+ (R01896, EC 1.1.1.14). Catalysed by L-iditol 2-dehydrogenase: SORD (116827180).
Step 9: D-Xylulose <=> D-Xylulose 5-phosphate. ATP + D-Xylulose <=> ADP + D-Xylulose 5-phosphate (R01639, EC 2.7.1.17). Catalysed by xylulokinase: XYLB (116823735).

[N-glycan biosynthesis, complex type (module M00075, complete in this genome)]
Step 1: (GlcNAc)3 (Man)5 (Asn)1 <=> (GlcNAc)3 (Man)3 (Asn)1. G00013 + 2 H2O <=> G00014 + 2 alpha-D-Mannose (R05984, EC 3.2.1.114). Catalysed by alpha-mannosidase II: MAN2A1 (116814770), MAN2A2 (116833017).
Step 2: (GlcNAc)3 (Man)3 (Asn)1 <=> (GlcNAc)4 (Man)3 (Asn)1. UDP-N-acetyl-D-glucosamine + G00014 <=> UDP + G00015 (R05985, EC 2.4.1.143). Catalysed by alpha-1,6-mannosyl-glycoprotein beta-1,2-N-acetylglucosaminyltransferase: MGAT2 (116818092).
Step 3: (GlcNAc)4 (Man)3 (Asn)1 <=> (GlcNAc)5 (Man)3 (Asn)1. UDP-N-acetyl-D-glucosamine + G00015 <=> UDP + G00019 (R05986, EC 2.4.1.144). Catalysed by beta-1,4-mannosyl-glycoprotein beta-1,4-N-acetylglucosaminyltransferase: MGAT3 (116824551).
Step 4: From the product of step 2: (GlcNAc)4 (Man)3 (Asn)1 <=> (GlcNAc)5 (Man)3 (Asn)1. UDP-N-acetyl-D-glucosamine + G00015 <=> UDP + G00020 (R05987, EC 2.4.1.145). Catalysed by alpha-1,3-mannosylglycoprotein beta-1,4-N-acetylglucosaminyltransferase A/B: MGAT4B (116820056), MGAT4D (116839395), MGAT4A (116839539).
Step 5: (GlcNAc)5 (Man)3 (Asn)1 <=> (GlcNAc)6 (Man)3 (Asn)1. UDP-N-acetyl-D-glucosamine + G00020 <=> UDP + G00021 (R05991, EC 2.4.1.155). Catalysed by alpha-1,3(6)-mannosylglycoprotein beta-1,6-N-acetyl-glucosaminyltransferase: MGAT5 (116826090); mannosyl alpha-1,6-glycoprotein beta-1,6-N-acetyl-glucosaminyltransferase, isozyme B: MGAT5B (116832216).
Step 6: (GlcNAc)6 (Man)3 (Asn)1 <=> (GlcNAc)7 (Man)3 (Asn)1. UDP-N-acetyl-D-glucosamine + G00021 <=> UDP + G00022 (R05992, EC 2.4.1.201). Catalysed by alpha-1,3-mannosylglycoprotein beta-1,4-N-acetylglucosaminyltransferase C: 116831643, 116837314, MGAT4C (116838998).
Step 7: From the product of step 2: (GlcNAc)4 (Man)3 (Asn)1 <=> Core fucose. GDP-L-fucose + G00015 <=> GDP + Core fucose (R05988, EC 2.4.1.68). Catalysed by glycoprotein 6-alpha-L-fucosyltransferase: FUT8 (116822296).
Step 8: Core fucose <=> (Gal)2 (GlcNAc)4 (LFuc)1 (Man)3 (Asn)1. 2 UDP-D-galactose + Core fucose <=> 2 UDP + G00017 (R05989, EC 2.4.1.38). Catalysed by beta-1,4-galactosyltransferase 1: B4GALT1 (116829702); beta-1,4-galactosyltransferase 2: B4GALT2 (116816411); beta-1,4-galactosyltransferase 3: B4GALT3 (116816139), 116825980, 116833689.
Step 9: (Gal)2 (GlcNAc)4 (LFuc)1 (Man)3 (Asn)1 <=> DS 3. 2 CMP-N-acetylneuraminate + G00017 <=> 2 CMP + DS 3 (R05990, EC 2.4.3.1). Catalysed by beta-galactoside alpha-2,6-sialyltransferase (sialyltransferase 1): ST6GAL1 (116835529).

[Adenine ribonucleotide degradation, AMP => Urate (module M00958, complete in this genome)]
Step 1: AMP <=> IMP. AMP + H2O <=> IMP + Ammonia (R00181, EC 3.5.4.6). Catalysed by AMP deaminase: AMPD1 (116816929), AMPD3 (116829354), AMPD2 (116836184).
Step 2: IMP <=> Inosine. IMP + H2O <=> Inosine + Orthophosphate (R01126, EC 3.1.3.5). Catalysed by 5'-nucleotidase: NT5M (116814801), 116819160, NT5C1B (116827674), NT5C2 (116828095), NT5C1A (116830274), 116830710, NT5C (116832284), 116833336; 5'-nucleotidase: NT5E (116839373).
Step 3: From the substrate of step 1: AMP <=> Adenosine. AMP + H2O <=> Adenosine + Orthophosphate (R00183, EC 3.1.3.5). Catalysed by 5'-nucleotidase: NT5M, 116819160, NT5C1B, NT5C2, NT5C1A, 116830710, NT5C, 116833336; 5'-nucleotidase: NT5E.
Step 4: Adenosine <=> Inosine. Adenosine + H2O <=> Inosine + Ammonia (R01560, EC 3.5.4.4). Catalysed by adenosine deaminase: 116817381; purine-nucleoside/S-methyl-5'-thioadenosine phosphorylase / adenosine deaminase: LACC1; adenosine deaminase CECR1: ADA2 (116834359).
Step 5: Inosine <=> Hypoxanthine. Inosine + Orthophosphate <=> Hypoxanthine + alpha-D-Ribose 1-phosphate (R01863, EC 2.4.2.1). Catalysed by purine-nucleoside phosphorylase: PNP (116816451); purine-nucleoside/S-methyl-5'-thioadenosine phosphorylase / adenosine deaminase: LACC1.
Step 6: Hypoxanthine <=> Xanthine. Hypoxanthine + NAD+ + H2O <=> Xanthine + NADH + H+ (R01768, EC 1.17.1.4). Catalysed by xanthine dehydrogenase/oxidase: XDH (116835408). Alternatively: Hypoxanthine + Oxygen + H2O <=> Xanthine + Hydrogen peroxide (R01769, EC 1.17.3.2). Catalysed by xanthine dehydrogenase/oxidase: XDH.
Step 7: Xanthine <=> Urate. Xanthine + NAD+ + H2O <=> Urate + NADH + H+ (R02103, EC 1.17.1.4). Catalysed by xanthine dehydrogenase/oxidase: XDH. Alternatively: Xanthine + H2O + Oxygen <=> Urate + Hydrogen peroxide (R02107, EC 1.17.3.2). Catalysed by xanthine dehydrogenase/oxidase: XDH.

[Deoxyribonucleotide biosynthesis, ADP/GDP/CDP/UDP => dATP/dGTP/dCTP/dUTP (module M00053, complete in this genome)]
Step 1: ADP <=> dADP. dADP + Thioredoxin disulfide + H2O <=> Thioredoxin + ADP (R02017, EC 1.17.4.1). Catalysed by ribonucleoside-diphosphate reductase subunit M1: RRM1 (116817212); ribonucleoside-diphosphate reductase subunit M2: RRM2B (116819520), RRM2 (116824436).
Step 2: dADP <=> dATP. ATP + dADP <=> ADP + dATP (R01137, EC 2.7.4.6). Catalysed by nucleoside-diphosphate kinase: NME3 (116825488), 116827539, NME7 (116831153), NME4 (116836040), NME6 (116838330); adenylate/nucleoside-diphosphate kinase: AK9 (116815880).
Step 3: New starting compound: GDP <=> dGDP. dGDP + Thioredoxin disulfide + H2O <=> GDP + Thioredoxin (R02019, EC 1.17.4.1). Catalysed by ribonucleoside-diphosphate reductase subunit M1: RRM1; ribonucleoside-diphosphate reductase subunit M2: RRM2B, RRM2.
Step 4: dGDP <=> dGTP. ATP + dGDP <=> ADP + dGTP (R01857, EC 2.7.4.6). Catalysed by nucleoside-diphosphate kinase: NME3, 116827539, NME7, NME4, NME6; adenylate/nucleoside-diphosphate kinase: AK9.
Step 5: New starting compound: CDP <=> dCDP. dCDP + Thioredoxin disulfide + H2O <=> Thioredoxin + CDP (R02024, EC 1.17.4.1). Catalysed by ribonucleoside-diphosphate reductase subunit M1: RRM1; ribonucleoside-diphosphate reductase subunit M2: RRM2B, RRM2.
Step 6: dCDP <=> dCTP. ATP + dCDP <=> ADP + dCTP (R02326, EC 2.7.4.6). Catalysed by nucleoside-diphosphate kinase: NME3, 116827539, NME7, NME4, NME6; adenylate/nucleoside-diphosphate kinase: AK9.
Step 7: New starting compound: UDP <=> dUDP. dUDP + Thioredoxin disulfide + H2O <=> Thioredoxin + UDP (R02018, EC 1.17.4.1). Catalysed by ribonucleoside-diphosphate reductase subunit M1: RRM1; ribonucleoside-diphosphate reductase subunit M2: RRM2B, RRM2.
Step 8: dUDP <=> dUTP. ATP + dUDP <=> ADP + dUTP (R02331, EC 2.7.4.6). Catalysed by nucleoside-diphosphate kinase: NME3, 116827539, NME7, NME4, NME6; adenylate/nucleoside-diphosphate kinase: AK9.

[Heparan sulfate degradation (module M00078, complete in this genome)]
Step 1: Heparan sulfate <=> (GlcA)2 (GlcN)1 (GlcNAc)1 (LIdoA)1 (S)4. Heparan sulfate + H2O <=> Heparan sulfate + G13034 (R07811, EC 3.2.1.166, 3.2.1.-). Catalysed by heparanase: HPSE (116836664); heparanase 2: HPSE2 (116829608).
Step 2: (GlcA)2 (GlcN)1 (GlcNAc)1 (LIdoA)1 (S)4 <=> (GlcA)2 (GlcN)1 (GlcNAc)1 (LIdoA)1 (S)3. G13034 + H2O <=> G13035 + Sulfate (R07812, EC 3.1.6.13). Catalysed by iduronate 2-sulfatase: IDS (116824492).
Step 3: (GlcA)2 (GlcN)1 (GlcNAc)1 (LIdoA)1 (S)3 <=> (GlcA)2 (GlcN)1 (GlcNAc)1 (S)3. G13035 + H2O <=> G13036 + L-Iduronic acid (R07813, EC 3.2.1.76). Catalysed by L-iduronidase: IDUA (116823765).
Step 4: (GlcA)2 (GlcN)1 (GlcNAc)1 (S)3 <=> (GlcA)2 (GlcN)1 (GlcNAc)1 (S)2. G13036 + H2O <=> G13037 + Sulfate (R07814, EC 3.10.1.1). Catalysed by N-sulfoglucosamine sulfohydrolase: SGSH (116834881).
Step 5: (GlcA)2 (GlcN)1 (GlcNAc)1 (S)2 <=> (GlcA)2 (GlcNAc)2 (S)2. Acetyl-CoA + G13037 <=> CoA + G13038 (R07815, EC 2.3.1.78). Catalysed by heparan-alpha-glucosaminide N-acetyltransferase: HGSNAT (116834476).
Step 6: (GlcA)2 (GlcNAc)2 (S)2 <=> (GlcA)2 (GlcNAc)1 (S)2. G13038 + H2O <=> G13039 + N-Acetyl-D-glucosamine (R07816, EC 3.2.1.50). Catalysed by alpha-N-acetylglucosaminidase: NAGLU (116820366).
Step 7: (GlcA)2 (GlcNAc)1 (S)2 <=> (GlcA)2 (GlcNAc)1 (S)1. Reaction R07817. No gene is listed for this step.
Step 8: (GlcA)2 (GlcNAc)1 (S)1 <=> (GlcA)1 (GlcNAc)1 (S)1. G13040 + H2O <=> G09660 + D-Glucuronate (R07818, EC 3.2.1.31). Catalysed by beta-glucuronidase: GUSB.
Step 9: (GlcA)1 (GlcNAc)1 (S)1 <=> (GlcA)1 (GlcNAc)1. G09660 + H2O <=> G02632 + Sulfate (R07819, EC 3.1.6.14). Catalysed by N-acetylglucosamine-6-sulfatase: GNS (116821812), 116830695.

[beta-Oxidation, peroxisome, VLCFA (module M00861, complete in this genome)]
Step 1: (6Z,9Z,12Z,15Z,18Z,21Z)-Tetracosahexaenoyl-CoA => (2E,6Z,9Z,12Z,15Z,18Z,21Z)-Tetracosaheptaenoyl-CoA. (6Z,9Z,12Z,15Z,18Z,21Z)-Tetracosahexaenoyl-CoA + Oxygen <=> (2E,6Z,9Z,12Z,15Z,18Z,21Z)-Tetracosaheptaenoyl-CoA + Hydrogen peroxide (R07934, EC 1.3.3.6). Catalysed by acyl-CoA oxidase: ACOX3, ACOX1.
Step 2: (2E,6Z,9Z,12Z,15Z,18Z,21Z)-Tetracosaheptaenoyl-CoA => (3R,6Z,9Z,12Z,15Z,18Z,21Z)-3-Hydroxytetracosahexaenoyl-CoA. (3R,6Z,9Z,12Z,15Z,18Z,21Z)-3-Hydroxytetracosahexaenoyl-CoA <=> (2E,6Z,9Z,12Z,15Z,18Z,21Z)-Tetracosaheptaenoyl-CoA + H2O (R07935, EC 4.2.1.119). Catalysed by (3R)-3-hydroxyacyl-CoA dehydrogenase / 3a,7a,12a-trihydroxy-5b-cholest-24-enoyl-CoA hydratase / enoyl-CoA hydratase 2: HSD17B4 (116836212).
Step 3: (3R,6Z,9Z,12Z,15Z,18Z,21Z)-3-Hydroxytetracosahexaenoyl-CoA => (6Z,9Z,12Z,15Z,18Z,21Z)-3-Oxotetracosahexaenoyl-CoA. (3R,6Z,9Z,12Z,15Z,18Z,21Z)-3-Hydroxytetracosahexaenoyl-CoA + NAD+ <=> (6Z,9Z,12Z,15Z,18Z,21Z)-3-Oxotetracosahexaenoyl-CoA + NADH + H+ (R07936, EC 1.1.1.-). Catalysed by (3R)-3-hydroxyacyl-CoA dehydrogenase / 3a,7a,12a-trihydroxy-5b-cholest-24-enoyl-CoA hydratase / enoyl-CoA hydratase 2: HSD17B4.
Step 4: (6Z,9Z,12Z,15Z,18Z,21Z)-3-Oxotetracosahexaenoyl-CoA => (4Z,7Z,10Z,13Z,16Z,19Z)-Docosahexaenoyl-CoA. (4Z,7Z,10Z,13Z,16Z,19Z)-Docosahexaenoyl-CoA + Acetyl-CoA <=> CoA + (6Z,9Z,12Z,15Z,18Z,21Z)-3-Oxotetracosahexaenoyl-CoA (R07937, EC 2.3.1.16, 2.3.1.176). Catalysed by acetyl-CoA acyltransferase 1: ACAA1; sterol carrier protein 2: SCP2 (116817908).
Step 5: New starting compound: (6Z,9Z,12Z,15Z,18Z)-Tetracosapentaenoyl-CoA => (2E,6Z,9Z,12Z,15Z,18Z)-Tetracosahexaenoyl-CoA. (6Z,9Z,12Z,15Z,18Z)-Tetracosapentaenoyl-CoA + Oxygen <=> (2E,6Z,9Z,12Z,15Z,18Z)-Tetracosahexaenoyl-CoA + Hydrogen peroxide (R07950, EC 1.3.3.6). Catalysed by acyl-CoA oxidase: ACOX3, ACOX1.
Step 6: (2E,6Z,9Z,12Z,15Z,18Z)-Tetracosahexaenoyl-CoA => (3R,6Z,9Z,12Z,15Z,18Z)-3-Hydroxytetracosapentaenoyl-CoA. (3R,6Z,9Z,12Z,15Z,18Z)-3-Hydroxytetracosapentaenoyl-CoA <=> (2E,6Z,9Z,12Z,15Z,18Z)-Tetracosahexaenoyl-CoA + H2O (R07951, EC 4.2.1.119). Catalysed by (3R)-3-hydroxyacyl-CoA dehydrogenase / 3a,7a,12a-trihydroxy-5b-cholest-24-enoyl-CoA hydratase / enoyl-CoA hydratase 2: HSD17B4.
Step 7: (3R,6Z,9Z,12Z,15Z,18Z)-3-Hydroxytetracosapentaenoyl-CoA => (6Z,9Z,12Z,15Z,18Z)-3-Oxotetracosapentaenoyl-CoA. (3R,6Z,9Z,12Z,15Z,18Z)-3-Hydroxytetracosapentaenoyl-CoA + NAD+ <=> (6Z,9Z,12Z,15Z,18Z)-3-Oxotetracosapentaenoyl-CoA + NADH + H+ (R07952, EC 1.1.1.-). Catalysed by (3R)-3-hydroxyacyl-CoA dehydrogenase / 3a,7a,12a-trihydroxy-5b-cholest-24-enoyl-CoA hydratase / enoyl-CoA hydratase 2: HSD17B4.
Step 8: (6Z,9Z,12Z,15Z,18Z)-3-Oxotetracosapentaenoyl-CoA => (4Z,7Z,10Z,13Z,16Z)-Docosapentaenoyl-CoA. (4Z,7Z,10Z,13Z,16Z)-Docosapentaenoyl-CoA + Acetyl-CoA <=> CoA + (6Z,9Z,12Z,15Z,18Z)-3-Oxotetracosapentaenoyl-CoA (R07953, EC 2.3.1.16, 2.3.1.176). Catalysed by acetyl-CoA acyltransferase 1: ACAA1; sterol carrier protein 2: SCP2.

[Heme biosynthesis, animals and fungi, glycine => heme (module M00868, complete in this genome)]
Step 1: Glycine <=> 5-Aminolevulinate. Succinyl-CoA + Glycine <=> 5-Aminolevulinate + CoA + CO2 (R00830, EC 2.3.1.37). Catalysed by 5-aminolevulinate synthase: ALAS2 (116818904), ALAS1 (116839697).
Step 2: 5-Aminolevulinate <=> Porphobilinogen. 2 5-Aminolevulinate <=> Porphobilinogen + 2 H2O (R00036, EC 4.2.1.24). Catalysed by porphobilinogen synthase: ALAD (116820786).
Step 3: Porphobilinogen <=> Hydroxymethylbilane. 4 Porphobilinogen + H2O <=> Hydroxymethylbilane + 4 Ammonia (R00084, EC 2.5.1.61). Catalysed by hydroxymethylbilane synthase: HMBS (116822332).
Step 4: Hydroxymethylbilane <=> Uroporphyrinogen III. Hydroxymethylbilane <=> Uroporphyrinogen III + H2O (R03165, EC 4.2.1.75). Catalysed by uroporphyrinogen-III synthase: UROS (116828674).
Step 5: Uroporphyrinogen III <=> Coproporphyrinogen III. Uroporphyrinogen III <=> Coproporphyrinogen III + 4 CO2 (R03197, EC 4.1.1.37). Catalysed by uroporphyrinogen decarboxylase: UROD (116838961).
Step 6: Coproporphyrinogen III <=> Protoporphyrinogen IX. Coproporphyrinogen III + Oxygen <=> Protoporphyrinogen IX + 2 CO2 + 2 H2O (R03220, EC 1.3.3.3). Catalysed by coproporphyrinogen III oxidase: CPOX (116826390).
Step 7: Protoporphyrinogen IX <=> Protoporphyrin. Protoporphyrinogen IX + 3 Oxygen <=> Protoporphyrin + 3 Hydrogen peroxide (R03222, EC 1.3.3.4). Catalysed by protoporphyrinogen/coproporphyrinogen III oxidase: PPOX (116816140).
Step 8: Protoporphyrin <=> Heme. Protoporphyrin + Fe2+ <=> Heme + 2 H+ (R00310, EC 4.98.1.1). Catalysed by protoporphyrin/coproporphyrin ferrochelatase: FECH (116837831).

[beta-Oxidation, peroxisome, tri/dihydroxycholestanoyl-CoA => choloyl/chenodeoxycholoyl-CoA (module M00862, complete in this genome)]
Step 1: (25S)-3alpha,7alpha,12alpha-Trihydroxy-5beta-cholestan-26-oyl-CoA <=> (24E)-3alpha,7alpha,12alpha-Trihydroxy-5beta-cholest-24-enoyl-CoA. (25S)-3alpha,7alpha,12alpha-Trihydroxy-5beta-cholestan-26-oyl-CoA + Acceptor <=> (24E)-3alpha,7alpha,12alpha-Trihydroxy-5beta-cholest-24-enoyl-CoA + Reduced acceptor (R08735, EC 1.17.99.3). Catalysed by 3alpha,7alpha,12alpha-trihydroxy-5beta-cholestanoyl-CoA 24-hydroxylase: ACOX2 (116825650).
Step 2: (24E)-3alpha,7alpha,12alpha-Trihydroxy-5beta-cholest-24-enoyl-CoA <=> (24R,25R)-3alpha,7alpha,12alpha,24-Tetrahydroxy-5beta-cholestanoyl-CoA. (24R,25R)-3alpha,7alpha,12alpha,24-Tetrahydroxy-5beta-cholestanoyl-CoA <=> (24E)-3alpha,7alpha,12alpha-Trihydroxy-5beta-cholest-24-enoyl-CoA + H2O (R04813, EC 4.2.1.107). Catalysed by (3R)-3-hydroxyacyl-CoA dehydrogenase / 3a,7a,12a-trihydroxy-5b-cholest-24-enoyl-CoA hydratase / enoyl-CoA hydratase 2: HSD17B4.
Step 3: (24R,25R)-3alpha,7alpha,12alpha,24-Tetrahydroxy-5beta-cholestanoyl-CoA <=> 3alpha,7alpha,12alpha-Trihydroxy-5beta-24-oxocholestanoyl-CoA. (24R,25R)-3alpha,7alpha,12alpha,24-Tetrahydroxy-5beta-cholestanoyl-CoA + NAD+ <=> 3alpha,7alpha,12alpha-Trihydroxy-5beta-24-oxocholestanoyl-CoA + NADH + H+ (R04812, EC 1.1.1.-). Catalysed by (3R)-3-hydroxyacyl-CoA dehydrogenase / 3a,7a,12a-trihydroxy-5b-cholest-24-enoyl-CoA hydratase / enoyl-CoA hydratase 2: HSD17B4.
Step 4: 3alpha,7alpha,12alpha-Trihydroxy-5beta-24-oxocholestanoyl-CoA <=> Choloyl-CoA. Propanoyl-CoA + Choloyl-CoA <=> CoA + 3alpha,7alpha,12alpha-Trihydroxy-5beta-24-oxocholestanoyl-CoA (R03719, EC 2.3.1.176). Catalysed by sterol carrier protein 2: SCP2.
Step 5: New starting compound: (25S)-3alpha,7alpha-Dihydroxy-5beta-cholestanoyl-CoA <=> (24E)-3alpha,7alpha-Dihydroxy-5beta-cholest-24-enoyl-CoA. (25S)-3alpha,7alpha-Dihydroxy-5beta-cholestanoyl-CoA + Acceptor <=> (24E)-3alpha,7alpha-Dihydroxy-5beta-cholest-24-enoyl-CoA + Reduced acceptor (R08740, EC 1.17.99.3). Catalysed by 3alpha,7alpha,12alpha-trihydroxy-5beta-cholestanoyl-CoA 24-hydroxylase: ACOX2.
Step 6: (24E)-3alpha,7alpha-Dihydroxy-5beta-cholest-24-enoyl-CoA <=> (24R,25R)-3alpha,7alpha,24-Trihydroxy-5beta-cholestanoyl-CoA. (24E)-3alpha,7alpha-Dihydroxy-5beta-cholest-24-enoyl-CoA + H2O <=> (24R,25R)-3alpha,7alpha,24-Trihydroxy-5beta-cholestanoyl-CoA (R04809, EC 4.2.1.107). Catalysed by (3R)-3-hydroxyacyl-CoA dehydrogenase / 3a,7a,12a-trihydroxy-5b-cholest-24-enoyl-CoA hydratase / enoyl-CoA hydratase 2: HSD17B4.
Step 7: (24R,25R)-3alpha,7alpha,24-Trihydroxy-5beta-cholestanoyl-CoA <=> 3alpha,7alpha-Dihydroxy-5beta-24-oxocholestanoyl-CoA. (24R,25R)-3alpha,7alpha,24-Trihydroxy-5beta-cholestanoyl-CoA + NAD+ <=> 3alpha,7alpha-Dihydroxy-5beta-24-oxocholestanoyl-CoA + NADH + H+ (R04810, EC 1.1.1.-). Catalysed by (3R)-3-hydroxyacyl-CoA dehydrogenase / 3a,7a,12a-trihydroxy-5b-cholest-24-enoyl-CoA hydratase / enoyl-CoA hydratase 2: HSD17B4.
Step 8: 3alpha,7alpha-Dihydroxy-5beta-24-oxocholestanoyl-CoA <=> Chenodeoxycholoyl-CoA. Propanoyl-CoA + Chenodeoxycholoyl-CoA <=> CoA + 3alpha,7alpha-Dihydroxy-5beta-24-oxocholestanoyl-CoA (R04811, EC 2.3.1.176). Catalysed by sterol carrier protein 2: SCP2.

[NAD biosynthesis, tryptophan => quinolinate => NAD (module M00912, complete in this genome)]
Step 1: L-Tryptophan <=> L-Formylkynurenine. L-Tryptophan + Oxygen <=> L-Formylkynurenine (R00678, EC 1.13.11.11, 1.13.11.52). Catalysed by tryptophan 2,3-dioxygenase: TDO2 (116824072); indoleamine 2,3-dioxygenase: 116821428, 116821432.
Step 2: L-Formylkynurenine <=> L-Kynurenine. L-Formylkynurenine + H2O <=> Formate + L-Kynurenine (R01959, EC 3.5.1.9). Catalysed by arylformamidase: AFMID (116835902).
Step 3: L-Kynurenine <=> 3-Hydroxy-L-kynurenine. L-Kynurenine + Oxygen + NADPH + H+ <=> 3-Hydroxy-L-kynurenine + NADP+ + H2O (R01960, EC 1.14.13.9). Catalysed by kynurenine 3-monooxygenase: KMO (116829079).
Step 4: 3-Hydroxy-L-kynurenine <=> 3-Hydroxyanthranilate. 3-Hydroxy-L-kynurenine + H2O <=> 3-Hydroxyanthranilate + L-Alanine (R02668, EC 3.7.1.3). Catalysed by kynureninase: KYNU (116829767).
Step 5: 3-Hydroxyanthranilate <=> 2-Amino-3-carboxymuconate semialdehyde. 3-Hydroxyanthranilate + Oxygen <=> 2-Amino-3-carboxymuconate semialdehyde (R02665, EC 1.13.11.6). Catalysed by 3-hydroxyanthranilate 3,4-dioxygenase: HAAO (116819182).
Step 6: 2-Amino-3-carboxymuconate semialdehyde <=> Quinolinate. Quinolinate + H2O <=> 2-Amino-3-carboxymuconate semialdehyde (R04293). Non-enzymatic.
Step 7: Quinolinate <=> Nicotinate D-ribonucleotide. Nicotinate D-ribonucleotide + Diphosphate + CO2 <=> Quinolinate + 5-Phospho-alpha-D-ribose 1-diphosphate (R03348, EC 2.4.2.19). Catalysed by nicotinate-nucleotide pyrophosphorylase (carboxylating): QPRT (116840188).
Step 8: Nicotinate D-ribonucleotide <=> Deamino-NAD+. ATP + Nicotinate D-ribonucleotide <=> Diphosphate + Deamino-NAD+ (R03005, EC 2.7.7.1, 2.7.7.18). Catalysed by nicotinamide mononucleotide adenylyltransferase: NMNAT1 (116821942), NMNAT2 (116824273), NMNAT3 (116834794).
Step 9: Deamino-NAD+ <=> NAD+. ATP + Deamino-NAD+ + L-Glutamine + H2O <=> AMP + Diphosphate + NAD+ + L-Glutamate (R00257, EC 6.3.5.1). Catalysed by NAD+ synthase (glutamine-hydrolysing): NADSYN1 (116819058).

[C19-Steroid hormone biosynthesis (androgen backdoor pathway), pregnenolone => androsterone => dihydrotestosterone (module M00977, complete in this genome)]
Step 1: Pregnenolone <=> 17alpha-Hydroxypregnenolone. Pregnenolone + [Reduced NADPH---hemoprotein reductase] + Oxygen <=> 17alpha-Hydroxypregnenolone + [Oxidized NADPH---hemoprotein reductase] + H2O (R03783, EC 1.14.14.19). Catalysed by steroid 17alpha-monooxygenase / 17alpha-hydroxyprogesterone deacetylase: CYP17A1 (116817103).
Step 2: 17alpha-Hydroxypregnenolone <=> 17alpha-Hydroxyprogesterone. 17alpha-Hydroxypregnenolone + NAD+ <=> 17alpha-Hydroxyprogesterone + NADH + H+ (R03327, EC 1.1.1.145, 5.3.3.1). Catalysed by 3beta-hydroxy-Delta5-steroid dehydrogenase / steroid Delta-isomerase: 116817817.
Step 3: 17alpha-Hydroxyprogesterone <=> 5alpha-Pregnan-17alpha-ol-3,20-dione. 5alpha-Pregnan-17alpha-ol-3,20-dione + NADP+ <=> 17alpha-Hydroxyprogesterone + NADPH + H+ (R13215, EC 1.3.1.22). Catalysed by 3-oxo-5-alpha-steroid 4-dehydrogenase 1: SRD5A1 (116833528).
